Pyruvate metabolism in Chloroflexus aurantiacus J-10-fl
Subsystem of KBase model GCF_000018865.1, a genome-scale metabolic model of Chloroflexus aurantiacus J-10-fl. It holds 8 reactions and 11 genes.
The model file names no subsystems; reactions are grouped by the subsystem or pathway that their identifiers have in BiGG, VMH, KEGG or MetaCyc, so a group may be only a fragment of its pathway.

1. phosphate:oxaloacetate carboxy-lyase (adding phosphate;phosphoenolpyruvate-forming), EC 4.1.1.31
   Phosphate + Oxaloacetate + H+ <-> H2O + CO2 + Phosphoenolpyruvate  (cytosol)
   Genes: Caur_3161 and Caur_3888

2. ATP:pyruvate,phosphate phosphotransferase, EC 2.7.9.1
   ATP + Phosphate + Pyruvate <-> PPi + AMP + Phosphoenolpyruvate + 2 H+  (cytosol)
   Genes: Caur_2963

3. oxaloacetate carboxy-lyase (pyruvate-forming), EC 1.1.1.38, 1.1.1.40, 4.1.1.112
   Oxaloacetate + H+ -> CO2 + Pyruvate  (cytosol)
   Genes: Caur_3054 or Caur_3432

4. (S)-Lactate:ferricytochrome-c 2-oxidoreductase, EC 1.1.2.3
   2 Cytochrome c3+ + L-Lactate <-> Pyruvate + 2 H+ + 2 Cytochrome c2+  (cytosol)
   Genes: Caur_1675

5. (S)-lactaldehyde:NAD+ oxidoreductase, EC 1.2.1.-, 1.2.1.21, 1.2.1.22
   H2O + NAD + L-Lactaldehyde <-> NADH + 2 H+ + L-Lactate  (cytosol)
   Genes: Caur_1767 or Caur_2283

6. Acetyl phosphate phosphohydrolase, EC 3.6.1.7
   H2O + Acetylphosphate -> Phosphate + Acetate + H+  (cytosol)
   Genes: Caur_3593

7. acetyl-CoA:glyoxylate C-acetyltransferase (thioester-hydrolysing, carboxymethyl-forming), EC 2.3.3.9, 4.1.3.2
   H2O + Acetyl-CoA + Glyoxalate -> CoA + H+ + L-Malate  (cytosol)
   Genes: Caur_2969

8. (S)-Malate:NADP+ oxidoreductase(oxaloacetate-decarboxylating), EC 1.1.1.40
   NADP + L-Malate -> NADPH + CO2 + Pyruvate  (cytosol)
   Genes: Caur_1614